Amino sugar and nucleotide sugar metabolism in Ruminococcaceae bacterium CPB6
Subsystem of 1572656.0 (lanl/friendlyNets), a genome-scale metabolic model of Ruminococcaceae bacterium CPB6. It holds 12 reactions and 11 genes.
The model file names no subsystems; reactions are grouped by the subsystem or pathway that their identifiers have in BiGG, VMH, KEGG or MetaCyc, so a group may be only a fragment of its pathway.

1. N-acetylmuramate 6-phosphate hydro-lyase (N-acetyl-D-glucosamine 6-phosphate forming), EC 4.2.1.126
   MurNAc 6-phosphate + H2O <-> D-Lactate + H+ + N-Acetyl-D-glucosamine 6-phosphate  (cytosol)
   Genes: WP_086036384.1

2. N-Acetyl-D-glucosamine-6-phosphate amidohydrolase, EC 3.5.1.25
   N-Acetyl-D-glucosamine 6-phosphate + H2O <-> Acetate + D-Glucosamine phosphate  (cytosol)
   Genes: WP_086036373.1

3. D-glucosamine-6-phosphate aminohydrolase (ketol isomerizing), EC 3.5.99.6
   H2O + D-Glucosamine phosphate -> NH3 + D-fructose-6-phosphate  (cytosol)
   Genes: WP_086036375.1

4. D-Glucosamine 1-phosphate 1,6-phosphomutase, EC 5.4.2.10
   D-Glucosamine1-phosphate <-> D-Glucosamine phosphate  (cytosol)
   Genes: WP_086035304.1

5. UDP-N-acetylmuramate:NADP+ oxidoreductase, EC 1.1.1.158, 1.3.1.98
   NADP + UDP-MurNAc <-> UDP-N-acetylglucosamine enolpyruvate + NADPH + H+  (cytosol)
   Genes: WP_086035879.1

6. Acetyl-CoA:D-glucosamine-1-phosphate N-acetyltransferase, EC 2.3.1.157
   D-Glucosamine1-phosphate + Acetyl-CoA -> N-Acetyl-D-glucosamine1-phosphate + CoA + H+  (cytosol)
   Genes: (WP_086034982.1 or WP_086034837.1) and WP_086034837.1

7. UTP:N-acetyl-alpha-D-glucosamine-1-phosphate uridylyltransferase, EC 2.7.7.23
   UTP + N-Acetyl-D-glucosamine1-phosphate -> PPi + UDP-N-acetylglucosamine  (cytosol)
   Genes: (WP_086034982.1 or WP_086034837.1) and WP_086034837.1

8. UDP-N-acetyl-D-glucosamine 2-epimerase, EC 3.2.1.183, 5.1.3.14
   H2O + UDP-N-acetylglucosamine -> N-Acetyl-D-mannosamine + UDP  (cytosol)
   Genes: WP_086035959.1

9. UDP-N-acetyl-D-glucosamine 2-epimerase, EC 5.1.3.14
   UDP-N-acetylglucosamine <-> UDP-N-acetyl-D-mannosamine  (cytosol)
   Genes: WP_086035959.1

10. Phosphoenolpyruvate:UDP-N-acetyl-D-glucosamine 1-carboxyvinyl-transferase, EC 2.5.1.7
   UDP-N-acetylglucosamine + Phosphoenolpyruvate -> Phosphate + UDP-N-acetylglucosamine enolpyruvate  (cytosol)
   Genes: WP_086036099.1 or WP_086035514.1

11. UDP-N-acetyl-D-glucosamine:NAD+ 6-oxidoreductase, EC 1.1.1.136
   H2O + 2 NAD + UDP-N-acetylglucosamine <-> UDP-N-acetyl-D-glucosaminouronate + 2 NADH + 3 H+  (cytosol)
   Genes: WP_086036415.1

12. UDP-N-acetyl-D-glucosamine 4-epimerase, EC 5.1.3.2, 5.1.3.7
   UDP-N-acetylglucosamine -> UDP-N-acetyl-D-galactosamine  (cytosol)

Genes: WP_086035959.1, WP_086036373.1, WP_086036384.1, WP_086036375.1, WP_086035879.1, WP_086036099.1, WP_086035514.1, WP_086036415.1, WP_086034982.1, WP_086034837.1, WP_086035304.1